Transport reactions in Homo sapiens (part 6 of 22)
Subsystem of blankName (saracardoso/Metabolic_Models), a genome-scale metabolic model of Homo sapiens. It holds 4034 reactions and 586 genes.

- glutamine [cytosol] + ornithine [extracellular] -> glutamine [extracellular] + ornithine [cytosol]. MAR05941, encoded by SLC7A9 and SLC7A6 and SLC3A1. PMID 14770309, 14770310. MetaNetX MNXR105936.
- glutamine [extracellular] + Na+ [extracellular] + ornithine [cytosol] -> glutamine [cytosol] + Na+ [cytosol] + ornithine [extracellular]. MAR05839, encoded by SLC7A6. PMID 14770309, 14770310. MetaNetX MNXR105836.
- glutamine [cytosol] + histidine [extracellular] -> glutamine [extracellular] + histidine [cytosol]. MAR05957, encoded by SLC7A9 and SLC7A6 and SLC3A1. PMID 14770309, 14770310. MetaNetX MNXR105951.
- glutamine [extracellular] + histidine [cytosol] + Na+ [extracellular] -> glutamine [cytosol] + histidine [extracellular] + Na+ [cytosol]. MAR05840, encoded by SLC7A6. PMID 14770309, 14770310. MetaNetX MNXR105837.
- glutamine [cytosol] + H+ [inner mitochondria] -> glutamine [mitochondria] + H+ [mitochondria]. MAR05101, no gene assigned. PMID 11004451, 2015813. MetaNetX MNXR100259. Closed in the default model.
- glutamine [mitochondria] + H+ [inner mitochondria] -> glutamine [cytosol] + H+ [mitochondria]. MAR05102, no gene assigned. MetaNetX MNXR100259. Closed in the default model.
- glutamine [cytosol] -> glutamine [mitochondria]. L-Glutamine Transport via Electroneutral Transporter, no gene assigned. MetaNetX MNXR100259.
- histidine [extracellular] + serine [cytosol] -> histidine [cytosol] + serine [extracellular]. MAR05958, encoded by SLC7A9 and SLC7A6 and SLC3A1. PMID 14770309, 14770310. MetaNetX MNXR105952.
- histidine [cytosol] + Na+ [extracellular] + serine [extracellular] -> histidine [extracellular] + Na+ [cytosol] + serine [cytosol]. MAR05845, encoded by SLC7A6. PMID 14770309, 14770310. MetaNetX MNXR105841.
- histidine [extracellular] + methionine [cytosol] -> histidine [cytosol] + methionine [extracellular]. MAR05959, encoded by SLC7A9 and SLC7A6 and SLC3A1. PMID 14770309, 14770310. MetaNetX MNXR105953.
- histidine [cytosol] + methionine [extracellular] + Na+ [extracellular] -> histidine [extracellular] + methionine [cytosol] + Na+ [cytosol]. MAR05850, encoded by SLC7A6. PMID 14770309, 14770310. MetaNetX MNXR105846.
- histidine [extracellular] + tryptophan [cytosol] -> histidine [cytosol] + tryptophan [extracellular]. MAR05960, encoded by SLC7A9 and SLC7A6 and SLC3A1. PMID 14770309, 14770310. MetaNetX MNXR105954.
- histidine [cytosol] + Na+ [extracellular] + tryptophan [extracellular] -> histidine [extracellular] + Na+ [cytosol] + tryptophan [cytosol]. MAR05855, encoded by SLC7A6. PMID 14770309, 14770310. MetaNetX MNXR105851.
- histidine [extracellular] + phenylalanine [cytosol] -> histidine [cytosol] + phenylalanine [extracellular]. MAR05961, encoded by SLC7A9 and SLC7A6 and SLC3A1. PMID 14770309, 14770310. MetaNetX MNXR105955.
- histidine [cytosol] + Na+ [extracellular] + phenylalanine [extracellular] -> histidine [extracellular] + Na+ [cytosol] + phenylalanine [cytosol]. MAR05860, encoded by SLC7A6. PMID 14770309, 14770310. MetaNetX MNXR105856.
- histidine [extracellular] + tyrosine [cytosol] -> histidine [cytosol] + tyrosine [extracellular]. MAR05962, encoded by SLC7A9 and SLC7A6 and SLC3A1. PMID 14770309, 14770310. MetaNetX MNXR105956.
- histidine [cytosol] + Na+ [extracellular] + tyrosine [extracellular] -> histidine [extracellular] + Na+ [cytosol] + tyrosine [cytosol]. MAR05865, encoded by SLC7A6. PMID 14770309, 14770310. MetaNetX MNXR105861.
- histidine [extracellular] + leucine [cytosol] -> histidine [cytosol] + leucine [extracellular]. MAR05964, encoded by SLC7A9 and SLC7A6 and SLC3A1. PMID 14770309, 14770310. MetaNetX MNXR105958.
- histidine [cytosol] + leucine [extracellular] + Na+ [extracellular] -> histidine [extracellular] + leucine [cytosol] + Na+ [cytosol]. MAR05875, encoded by SLC7A6. PMID 14770309, 14770310. MetaNetX MNXR105871.
- histidine [extracellular] + proline [cytosol] -> histidine [cytosol] + proline [extracellular]. MAR05965, encoded by SLC7A9 and SLC7A6 and SLC3A1. PMID 14770309, 14770310. MetaNetX MNXR105959.
- histidine [cytosol] + Na+ [extracellular] + proline [extracellular] -> histidine [extracellular] + Na+ [cytosol] + proline [cytosol]. MAR05880, encoded by SLC7A6. PMID 14770309, 14770310. MetaNetX MNXR105876.
- histidine [extracellular] + valine [cytosol] -> histidine [cytosol] + valine [extracellular]. MAR05967, encoded by SLC7A9 and SLC7A6 and SLC3A1. PMID 14770309, 14770310. MetaNetX MNXR105961.
- histidine [cytosol] + Na+ [extracellular] + valine [extracellular] -> histidine [extracellular] + Na+ [cytosol] + valine [cytosol]. MAR05890, encoded by SLC7A6. PMID 14770309, 14770310. MetaNetX MNXR105886.
- histidine [extracellular] + threonine [cytosol] -> histidine [cytosol] + threonine [extracellular]. MAR05968, encoded by SLC7A9 and SLC7A6 and SLC3A1. PMID 14770309, 14770310. MetaNetX MNXR105962.
- histidine [cytosol] + Na+ [extracellular] + threonine [extracellular] -> histidine [extracellular] + Na+ [cytosol] + threonine [cytosol]. MAR05895, encoded by SLC7A6. PMID 14770309, 14770310. MetaNetX MNXR105891.
- histidine [extracellular] + homoserine [cytosol] -> histidine [cytosol] + homoserine [extracellular]. MAR05969, encoded by SLC7A9 and SLC7A6 and SLC3A1. PMID 14770309, 14770310. MetaNetX MNXR105963.
- histidine [cytosol] + homoserine [extracellular] + Na+ [extracellular] -> histidine [extracellular] + homoserine [cytosol] + Na+ [cytosol]. MAR05900, encoded by SLC7A6. PMID 14770309, 14770310. MetaNetX MNXR105896.
- histidine [extracellular] + isoleucine [cytosol] -> histidine [cytosol] + isoleucine [extracellular]. MAR05970, encoded by SLC7A9 and SLC7A6 and SLC3A1. PMID 14770309, 14770310. MetaNetX MNXR105964.
- histidine [cytosol] + isoleucine [extracellular] + Na+ [extracellular] -> histidine [extracellular] + isoleucine [cytosol] + Na+ [cytosol]. MAR05905, encoded by SLC7A6. PMID 14770309, 14770310. MetaNetX MNXR105901.
- H+ [cytosol] + histidine [extracellular] + Na+ [extracellular] -> H+ [extracellular] + histidine [cytosol] + Na+ [cytosol]. MAR06384, encoded by SLC38A5 or SLC38A2 or SLC6A14. PMID 12845534. MetaNetX MNXR100646. Closed in the default model.
- H+ [cytosol] + histidine [cytosol] + lysine [mitochondria] -> H+ [mitochondria] + histidine [mitochondria] + lysine [cytosol]. MAR06303, encoded by SLC25A2. PMID 14598172. MetaNetX MNXR106277. Closed in the default model.
- histidine [mitochondria] + lysine [cytosol] + H+ [inner mitochondria] -> H+ [mitochondria] + histidine [cytosol] + lysine [mitochondria]. MAR06304, encoded by SLC25A2. PMID 14598172. MetaNetX MNXR106285. Closed in the default model.
- H+ [cytosol] + histidine [cytosol] + ornithine [mitochondria] -> H+ [mitochondria] + histidine [mitochondria] + ornithine [cytosol]. MAR06313, encoded by SLC25A15 or SLC25A2. PMID 14598172. MetaNetX MNXR106284. Closed in the default model.
- histidine [mitochondria] + ornithine [cytosol] + H+ [inner mitochondria] -> H+ [mitochondria] + histidine [cytosol] + ornithine [mitochondria]. MAR06314, encoded by SLC25A15 or SLC25A2. PMID 14598172. MetaNetX MNXR106287. Closed in the default model.
- citrulline [mitochondria] + histidine [cytosol] + H+ [inner mitochondria] -> citrulline [cytosol] + H+ [mitochondria] + histidine [mitochondria]. MAR06316, encoded by SLC25A2. PMID 14598172. MetaNetX MNXR106291. Closed in the default model.
- citrulline [cytosol] + H+ [cytosol] + lysine [mitochondria] -> citrulline [mitochondria] + H+ [mitochondria] + lysine [cytosol]. MAR06305, encoded by SLC25A2. PMID 14598172. MetaNetX MNXR106278. Closed in the default model.
- citrulline [mitochondria] + lysine [cytosol] + H+ [inner mitochondria] -> citrulline [cytosol] + H+ [mitochondria] + lysine [mitochondria]. MAR06306, encoded by SLC25A2. PMID 14598172. MetaNetX MNXR106289. Closed in the default model.
- citrulline [cytosol] + histidine [mitochondria] + H+ [inner mitochondria] -> citrulline [mitochondria] + H+ [mitochondria] + histidine [cytosol]. MAR06315, encoded by SLC25A2. PMID 14598172. MetaNetX MNXR106288. Closed in the default model.
- citrulline [mitochondria] + ornithine [cytosol] + H+ [inner mitochondria] -> citrulline [cytosol] + H+ [mitochondria] + ornithine [mitochondria]. MAR06317, encoded by SLC25A15 or SLC25A2. PMID 14598172. Closed in the default model.
- citrulline [cytosol] + H+ [cytosol] + ornithine [mitochondria] -> citrulline [mitochondria] + H+ [mitochondria] + ornithine [cytosol]. MAR06318, encoded by SLC25A15 or SLC25A2. PMID 14598172. Closed in the default model.
- citrulline [mitochondria] + H+ [inner mitochondria] -> citrulline [cytosol] + H+ [mitochondria]. MAR06327, encoded by SLC25A15 or SLC25A2. PMID 14598172, 8132483. MetaNetX MNXR96735. Closed in the default model.
- citrulline [cytosol] + ornithine [extracellular] -> citrulline [extracellular] + ornithine [cytosol]. Amino Acid-Polyamine-Organocation (Apc) Tcdb:2.A.3.8.15, encoded by SLC7A9. PMID 14770309, 14770310. MetaNetX MNXR105405. Closed in the default model.
- lysine [cytosol] + ornithine [extracellular] <-> lysine [extracellular] + ornithine [cytosol]. MAR05579, encoded by SLC7A6 or SLC7A5. PMID 14770309, 14770310. MetaNetX MNXR105607.
- lysine [extracellular] -> lysine [cytosol]. MAR05071, encoded by SLC7A2 or SLC38A4 or SLC7A1 or SLC7A3. PMID 17466261, 7718542, 10049700, 10072483, 10391915, 10574970, 11004451, 11311135, 11389679, 11557028, 11564694, 11742812, 11827462, 12117417, 12824232, 14574404, 14770310, 7690540, 9751058, 9759917, 12883891, 16288981, 1904693, 4424190, 6432599, 9868191, 15465786, 16082501. MetaNetX MNXR101269. Closed in the default model.
- lysine [cytosol] + Na+ [extracellular] + serine [extracellular] -> lysine [extracellular] + Na+ [cytosol] + serine [cytosol]. MAR05842, encoded by SLC7A6 or SLC3A1 or SLC7A7. PMID 14770309, 14770310. MetaNetX MNXR104345. Closed in the default model.
- lysine [extracellular] + serine [cytosol] -> lysine [cytosol] + serine [extracellular]. MAR05910, encoded by SLC7A9 and SLC7A6 and SLC3A1. PMID 14770309, 14770310. MetaNetX MNXR105906.
- lysine [cytosol] + methionine [extracellular] + Na+ [extracellular] -> lysine [extracellular] + methionine [cytosol] + Na+ [cytosol]. MAR05847, encoded by SLC7A6. PMID 14770309, 14770310. MetaNetX MNXR105843.
- lysine [extracellular] + methionine [cytosol] -> lysine [cytosol] + methionine [extracellular]. MAR05911, encoded by SLC7A9 and SLC7A6 and SLC3A1. PMID 14770309, 14770310. MetaNetX MNXR105907.
- lysine [cytosol] + Na+ [extracellular] + tryptophan [extracellular] -> lysine [extracellular] + Na+ [cytosol] + tryptophan [cytosol]. MAR05852, encoded by SLC7A6. PMID 14770309, 14770310. MetaNetX MNXR105848.
- lysine [extracellular] + tryptophan [cytosol] -> lysine [cytosol] + tryptophan [extracellular]. MAR05912, encoded by SLC7A9 and SLC7A6 and SLC3A1. PMID 14770309, 14770310. MetaNetX MNXR105908.
- lysine [cytosol] + Na+ [extracellular] + phenylalanine [extracellular] -> lysine [extracellular] + Na+ [cytosol] + phenylalanine [cytosol]. MAR05857, encoded by SLC7A6. PMID 14770309, 14770310. MetaNetX MNXR105853.
- lysine [extracellular] + phenylalanine [cytosol] -> lysine [cytosol] + phenylalanine [extracellular]. MAR05913, encoded by SLC7A9 and SLC7A6 and SLC3A1. PMID 14770309, 14770310. MetaNetX MNXR105909.
- lysine [cytosol] + Na+ [extracellular] + tyrosine [extracellular] -> lysine [extracellular] + Na+ [cytosol] + tyrosine [cytosol]. MAR05862, encoded by SLC7A6. PMID 14770309, 14770310. MetaNetX MNXR105858.
- lysine [extracellular] + tyrosine [cytosol] -> lysine [cytosol] + tyrosine [extracellular]. MAR05914, encoded by SLC7A9 and SLC7A6 and SLC3A1. PMID 14770309, 14770310. MetaNetX MNXR105910.
- leucine [extracellular] + lysine [cytosol] + Na+ [extracellular] -> leucine [cytosol] + lysine [extracellular] + Na+ [cytosol]. MAR05872, encoded by SLC7A6. PMID 14770309, 14770310. MetaNetX MNXR105868.
- leucine [cytosol] -> leucine [extracellular]. MAR05085, encoded by (SLC7A8 and SLC3A2) or SLC7A2 or SLC7A5 or SLC36A1 or SLC7A1 or SLC43A1 or SLC7A7 or SLC7A3 or SLC43A2. PMID 12930836, 16288981, 911815, 10049700, 10574970, 11389679, 11557028, 11564694, 12824232, 14574404. MetaNetX MNXR101057. Closed in the default model.
- leucine [extracellular] + Na+ [extracellular] -> leucine [cytosol] + Na+ [cytosol]. MAR05315, encoded by SLC7A2 or SLC6A15 or SLC38A1 or SLC38A2 or SLC38A4 or SLC7A1 or SLC7A3 or SLC3A2 or SLC6A19 or SLC6A14. PMID 12930836, 17322374. MetaNetX MNXR101056. Closed in the default model.
- leucine [cytosol] + serine [extracellular] <-> leucine [extracellular] + serine [cytosol]. MAR05505, encoded by SLC7A5. PMID 14770309, 14770310. MetaNetX MNXR105544.
- leucine [cytosol] + methionine [extracellular] <-> leucine [extracellular] + methionine [cytosol]. MAR05516, encoded by SLC7A5 and SLC3A2. PMID 14770309, 14770310. MetaNetX MNXR101477.
- leucine [cytosol] + tryptophan [extracellular] <-> leucine [extracellular] + tryptophan [cytosol]. MAR05526, encoded by SLC7A5. PMID 14770309, 14770310. MetaNetX MNXR105564.
- leucine [cytosol] + tyrosine [extracellular] <-> leucine [extracellular] + tyrosine [cytosol]. MAR05543, encoded by SLC7A5. PMID 14770309, 14770310. MetaNetX MNXR105574.
- leucine [cytosol] + proline [extracellular] <-> leucine [extracellular] + proline [cytosol]. MAR05557, encoded by SLC7A5. PMID 14770309, 14770310. MetaNetX MNXR105588.
- leucine [cytosol] + valine [extracellular] <-> leucine [extracellular] + valine [cytosol]. MAR05559, encoded by SLC7A5. PMID 14770309, 14770310. MetaNetX MNXR105184.
- leucine [cytosol] + threonine [extracellular] <-> leucine [extracellular] + threonine [cytosol]. MAR05560, encoded by SLC7A5. PMID 14770309, 14770310. MetaNetX MNXR105590.
- homoserine [cytosol] + leucine [extracellular] <-> homoserine [extracellular] + leucine [cytosol]. MAR05561, encoded by SLC7A5. PMID 14770309, 14770310. MetaNetX MNXR105591.
- homoserine [cytosol] + serine [extracellular] <-> homoserine [extracellular] + serine [cytosol]. MAR05510, encoded by SLC7A5. PMID 14770309, 14770310. MetaNetX MNXR105549.
- homoserine [cytosol] + methionine [extracellular] <-> homoserine [extracellular] + methionine [cytosol]. MAR05521, encoded by SLC7A5. PMID 14770309, 14770310. MetaNetX MNXR105559.
- homoserine [cytosol] + tyrosine [extracellular] <-> homoserine [extracellular] + tyrosine [cytosol]. MAR05548, encoded by SLC7A5. PMID 14770309, 14770310. MetaNetX MNXR105579.
- homoserine [cytosol] + proline [extracellular] <-> homoserine [extracellular] + proline [cytosol]. MAR05566, encoded by SLC7A5. PMID 14770309, 14770310. MetaNetX MNXR105595.
- homoserine [cytosol] + valine [extracellular] <-> homoserine [extracellular] + valine [cytosol]. MAR05573, encoded by SLC7A5. PMID 14770309, 14770310. MetaNetX MNXR105602.
- homoserine [cytosol] + threonine [extracellular] <-> homoserine [extracellular] + threonine [cytosol]. MAR05575, encoded by SLC7A5. PMID 14770309, 14770310. MetaNetX MNXR105604.
- homoserine [cytosol] + isoleucine [extracellular] <-> homoserine [extracellular] + isoleucine [cytosol]. MAR05577, encoded by SLC7A5. PMID 14770309, 14770310. MetaNetX MNXR105606.
- homoserine [extracellular] + Na+ [extracellular] + serine [cytosol] -> homoserine [cytosol] + Na+ [cytosol] + serine [extracellular]. MAR05800, encoded by SLC7A6. PMID 14770309, 14770310. MetaNetX MNXR105797.
- homoserine [cytosol] -> homoserine [extracellular]. MAR05441, encoded by SLC43A1. PMID 12930836, 16288981, 911815, 10049700, 10574970, 11389679, 11557028, 11564694, 12824232, 14574404. MetaNetX MNXR100678. Closed in the default model.
- homoserine [extracellular] + methionine [cytosol] + Na+ [extracellular] -> homoserine [cytosol] + methionine [extracellular] + Na+ [cytosol]. MAR05801, encoded by SLC7A6. PMID 14770309, 14770310. MetaNetX MNXR105798.
- homoserine [cytosol] + tryptophan [extracellular] -> homoserine [extracellular] + tryptophan [cytosol]. MAR05531, encoded by SLC7A5 or ABCA1. PMID 14770309, 14770310. MetaNetX MNXR105569. Closed in the default model.
- homoserine [extracellular] + Na+ [extracellular] + tryptophan [cytosol] -> homoserine [cytosol] + Na+ [cytosol] + tryptophan [extracellular]. MAR05802, encoded by SLC7A6. PMID 14770309, 14770310. MetaNetX MNXR105799.
- homoserine [cytosol] + phenylalanine [extracellular] -> homoserine [extracellular] + phenylalanine [cytosol]. MAR05540, encoded by SLC7A5 or ABCA1. PMID 14770309, 14770310. MetaNetX MNXR105572. Closed in the default model.
- homoserine [extracellular] + Na+ [extracellular] + phenylalanine [cytosol] -> homoserine [cytosol] + Na+ [cytosol] + phenylalanine [extracellular]. MAR05803, encoded by SLC7A6. PMID 14770309, 14770310. MetaNetX MNXR105800.
- homoserine [cytosol] + Na+ [extracellular] + serine [extracellular] -> homoserine [extracellular] + Na+ [cytosol] + serine [cytosol]. MAR05645, encoded by SLC7A6 or SLC7A5. PMID 14770309, 14770310. MetaNetX MNXR105657.
- homoserine [extracellular] + Na+ [extracellular] + tyrosine [cytosol] -> homoserine [cytosol] + Na+ [cytosol] + tyrosine [extracellular]. MAR05804, encoded by SLC7A6. PMID 14770309, 14770310. MetaNetX MNXR105801.
- homoserine [cytosol] + methionine [extracellular] + Na+ [extracellular] -> homoserine [extracellular] + methionine [cytosol] + Na+ [cytosol]. MAR05660, encoded by SLC7A6 or SLC7A5. PMID 14770309, 14770310. MetaNetX MNXR105672.
- homoserine [extracellular] + leucine [cytosol] + Na+ [extracellular] -> homoserine [cytosol] + leucine [extracellular] + Na+ [cytosol]. MAR05806, encoded by SLC7A6. PMID 14770309, 14770310. MetaNetX MNXR105803.
- homoserine [cytosol] + Na+ [extracellular] + tryptophan [extracellular] -> homoserine [extracellular] + Na+ [cytosol] + tryptophan [cytosol]. MAR05675, encoded by SLC7A6 or SLC7A5. PMID 14770309, 14770310. MetaNetX MNXR105687.
- homoserine [extracellular] + Na+ [extracellular] + proline [cytosol] -> homoserine [cytosol] + Na+ [cytosol] + proline [extracellular]. MAR05807, encoded by SLC7A6. PMID 14770309, 14770310. MetaNetX MNXR105804.
- homoserine [cytosol] + Na+ [extracellular] + phenylalanine [extracellular] -> homoserine [extracellular] + Na+ [cytosol] + phenylalanine [cytosol]. MAR05690, encoded by SLC7A6. PMID 14770309, 14770310. MetaNetX MNXR105702.
- homoserine [extracellular] + Na+ [extracellular] + valine [cytosol] -> homoserine [cytosol] + Na+ [cytosol] + valine [extracellular]. MAR05809, encoded by SLC7A6. PMID 14770309, 14770310. MetaNetX MNXR105806.
- homoserine [cytosol] + Na+ [extracellular] + tyrosine [extracellular] -> homoserine [extracellular] + Na+ [cytosol] + tyrosine [cytosol]. MAR05705, encoded by SLC7A6. PMID 14770309, 14770310. MetaNetX MNXR105717.
- homoserine [extracellular] + Na+ [extracellular] + threonine [cytosol] -> homoserine [cytosol] + Na+ [cytosol] + threonine [extracellular]. MAR05810, encoded by SLC7A6. PMID 14770309, 14770310. MetaNetX MNXR105807.
- homoserine [cytosol] + leucine [extracellular] + Na+ [extracellular] -> homoserine [extracellular] + leucine [cytosol] + Na+ [cytosol]. MAR05735, encoded by SLC7A6. PMID 14770309, 14770310. MetaNetX MNXR105742.
- homoserine [extracellular] + isoleucine [cytosol] + Na+ [extracellular] -> homoserine [cytosol] + isoleucine [extracellular] + Na+ [cytosol]. MAR05811, encoded by SLC7A6. PMID 14770309, 14770310. MetaNetX MNXR105808.
- homoserine [cytosol] + Na+ [extracellular] + proline [extracellular] -> homoserine [extracellular] + Na+ [cytosol] + proline [cytosol]. MAR05750, encoded by SLC7A6. PMID 14770309, 14770310. MetaNetX MNXR105757.
- homoserine [extracellular] + lysine [cytosol] + Na+ [extracellular] -> homoserine [cytosol] + lysine [extracellular] + Na+ [cytosol]. MAR05897, encoded by SLC7A6. PMID 14770309, 14770310. MetaNetX MNXR105893.
- homoserine [cytosol] + Na+ [extracellular] + valine [extracellular] -> homoserine [extracellular] + Na+ [cytosol] + valine [cytosol]. MAR05780, encoded by SLC7A6. PMID 14770309, 14770310. MetaNetX MNXR105782.
- homoserine [extracellular] + Na+ [extracellular] + ornithine [cytosol] -> homoserine [cytosol] + Na+ [cytosol] + ornithine [extracellular]. MAR05899, encoded by SLC7A6. PMID 14770309, 14770310. MetaNetX MNXR105895.
- homoserine [cytosol] + Na+ [extracellular] + threonine [extracellular] -> homoserine [extracellular] + Na+ [cytosol] + threonine [cytosol]. MAR05795, encoded by SLC7A6. PMID 14770309, 14770310. MetaNetX MNXR105792.
- homoserine [extracellular] + Na+ [extracellular] -> homoserine [cytosol] + Na+ [cytosol]. MAR06379, encoded by SLC7A2 or SLC7A1 or SLC7A3. PMID 12845534, 10823827, 11452978, 15632147. MetaNetX MNXR100677. Closed in the default model.
- homoserine [cytosol] + isoleucine [extracellular] + Na+ [extracellular] -> homoserine [extracellular] + isoleucine [cytosol] + Na+ [cytosol]. MAR05826, encoded by SLC7A6. PMID 14770309, 14770310. MetaNetX MNXR105823.
- H+ [cytosol] + homoserine [extracellular] + Na+ [extracellular] -> H+ [extracellular] + homoserine [cytosol] + Na+ [cytosol]. MAR06383, encoded by SLC7A2 or SLC7A1 or SLC7A3. PMID 12845534. MetaNetX MNXR100677. Closed in the default model.
- homoserine [cytosol] + lysine [extracellular] -> homoserine [extracellular] + lysine [cytosol]. MAR05921, encoded by SLC7A9 and SLC7A6 and SLC3A1. PMID 14770309, 14770310. MetaNetX MNXR105917.
- lysine [cytosol] + Na+ [extracellular] + proline [extracellular] -> lysine [extracellular] + Na+ [cytosol] + proline [cytosol]. MAR05877, encoded by SLC7A6. PMID 14770309, 14770310. MetaNetX MNXR105873.
- leucine [cytosol] + lysine [extracellular] -> leucine [extracellular] + lysine [cytosol]. MAR05916, encoded by SLC7A9 and SLC7A6 and SLC3A1. PMID 14770309, 14770310. MetaNetX MNXR105912.
- isoleucine [cytosol] + leucine [extracellular] <-> isoleucine [extracellular] + leucine [cytosol]. MAR05562, encoded by SLC7A5. PMID 14770309, 14770310. MetaNetX MNXR100817.
- isoleucine [cytosol] + serine [extracellular] <-> isoleucine [extracellular] + serine [cytosol]. MAR05511, encoded by SLC7A5. PMID 14770309, 14770310. MetaNetX MNXR105550.
- isoleucine [cytosol] + methionine [extracellular] <-> isoleucine [extracellular] + methionine [cytosol]. MAR05522, encoded by SLC7A5. PMID 14770309, 14770310. MetaNetX MNXR105560.
- isoleucine [cytosol] + tyrosine [extracellular] <-> isoleucine [extracellular] + tyrosine [cytosol]. MAR05549, encoded by SLC7A5. PMID 14770309, 14770310. MetaNetX MNXR105580.
- isoleucine [cytosol] + proline [extracellular] <-> isoleucine [extracellular] + proline [cytosol]. MAR05567, encoded by SLC7A5. PMID 14770309, 14770310. MetaNetX MNXR105596.
- isoleucine [cytosol] + valine [extracellular] <-> isoleucine [extracellular] + valine [cytosol]. MAR05574, encoded by SLC7A5. PMID 14770309, 14770310. MetaNetX MNXR105603.
- isoleucine [cytosol] + threonine [extracellular] <-> isoleucine [extracellular] + threonine [cytosol]. MAR05576, encoded by SLC7A5. PMID 14770309, 14770310. MetaNetX MNXR105605.
- isoleucine [extracellular] + Na+ [extracellular] + serine [cytosol] -> isoleucine [cytosol] + Na+ [cytosol] + serine [extracellular]. MAR05815, encoded by SLC7A6. PMID 14770309, 14770310. MetaNetX MNXR105812.
- isoleucine [cytosol] + tryptophan [extracellular] -> isoleucine [extracellular] + tryptophan [cytosol]. MAR05532, encoded by SLC7A5 or ABCA1. PMID 14770309, 14770310. MetaNetX MNXR105570. Closed in the default model.
- isoleucine [extracellular] + methionine [cytosol] + Na+ [extracellular] -> isoleucine [cytosol] + methionine [extracellular] + Na+ [cytosol]. MAR05816, encoded by SLC7A6. PMID 14770309, 14770310. MetaNetX MNXR105813.
- isoleucine [cytosol] + phenylalanine [extracellular] -> isoleucine [extracellular] + phenylalanine [cytosol]. MAR05541, encoded by SLC7A5 or ABCA1. PMID 14770309, 14770310. MetaNetX MNXR100819. Closed in the default model.
- isoleucine [extracellular] + Na+ [extracellular] + tryptophan [cytosol] -> isoleucine [cytosol] + Na+ [cytosol] + tryptophan [extracellular]. MAR05817, encoded by SLC7A6. PMID 14770309, 14770310. MetaNetX MNXR105814.
- isoleucine [cytosol] + Na+ [extracellular] + serine [extracellular] -> isoleucine [extracellular] + Na+ [cytosol] + serine [cytosol]. MAR05646, encoded by SLC7A6 or SLC7A5. PMID 14770309, 14770310. MetaNetX MNXR105658.
- isoleucine [extracellular] + Na+ [extracellular] + phenylalanine [cytosol] -> isoleucine [cytosol] + Na+ [cytosol] + phenylalanine [extracellular]. MAR05818, encoded by SLC7A6. PMID 14770309, 14770310. MetaNetX MNXR105815.
- isoleucine [cytosol] + methionine [extracellular] + Na+ [extracellular] -> isoleucine [extracellular] + methionine [cytosol] + Na+ [cytosol]. MAR05661, encoded by SLC7A6 or SLC7A5. PMID 14770309, 14770310. MetaNetX MNXR105673.
- isoleucine [extracellular] + Na+ [extracellular] + tyrosine [cytosol] -> isoleucine [cytosol] + Na+ [cytosol] + tyrosine [extracellular]. MAR05819, encoded by SLC7A6. PMID 14770309, 14770310. MetaNetX MNXR105816.
- isoleucine [cytosol] + Na+ [extracellular] + tryptophan [extracellular] -> isoleucine [extracellular] + Na+ [cytosol] + tryptophan [cytosol]. MAR05676, encoded by SLC7A6 or SLC7A5. PMID 14770309, 14770310. MetaNetX MNXR105688.
- isoleucine [extracellular] + leucine [cytosol] + Na+ [extracellular] -> isoleucine [cytosol] + leucine [extracellular] + Na+ [cytosol]. MAR05821, encoded by SLC7A6. PMID 14770309, 14770310. MetaNetX MNXR105818.
- isoleucine [cytosol] + Na+ [extracellular] + phenylalanine [extracellular] -> isoleucine [extracellular] + Na+ [cytosol] + phenylalanine [cytosol]. MAR05691, encoded by SLC7A6. PMID 14770309, 14770310. MetaNetX MNXR105703.
- isoleucine [extracellular] + Na+ [extracellular] + proline [cytosol] -> isoleucine [cytosol] + Na+ [cytosol] + proline [extracellular]. MAR05822, encoded by SLC7A6. PMID 14770309, 14770310. MetaNetX MNXR105819.
- isoleucine [cytosol] + Na+ [extracellular] + tyrosine [extracellular] -> isoleucine [extracellular] + Na+ [cytosol] + tyrosine [cytosol]. MAR05706, encoded by SLC7A6. PMID 14770309, 14770310. MetaNetX MNXR105718.
- isoleucine [extracellular] + Na+ [extracellular] + valine [cytosol] -> isoleucine [cytosol] + Na+ [cytosol] + valine [extracellular]. MAR05824, encoded by SLC7A6. PMID 14770309, 14770310. MetaNetX MNXR105821.
- isoleucine [cytosol] + leucine [extracellular] + Na+ [extracellular] -> isoleucine [extracellular] + leucine [cytosol] + Na+ [cytosol]. MAR05736, encoded by SLC7A6. PMID 14770309, 14770310. MetaNetX MNXR105743.
- isoleucine [extracellular] + Na+ [extracellular] + threonine [cytosol] -> isoleucine [cytosol] + Na+ [cytosol] + threonine [extracellular]. MAR05825, encoded by SLC7A6. PMID 14770309, 14770310. MetaNetX MNXR105822.
- isoleucine [cytosol] + Na+ [extracellular] + proline [extracellular] -> isoleucine [extracellular] + Na+ [cytosol] + proline [cytosol]. MAR05751, encoded by SLC7A6. PMID 14770309, 14770310. MetaNetX MNXR105758.
- isoleucine [extracellular] + lysine [cytosol] + Na+ [extracellular] -> isoleucine [cytosol] + lysine [extracellular] + Na+ [cytosol]. MAR05902, encoded by SLC7A6. PMID 14770309, 14770310. MetaNetX MNXR105898.
- isoleucine [cytosol] + Na+ [extracellular] + valine [extracellular] -> isoleucine [extracellular] + Na+ [cytosol] + valine [cytosol]. MAR05781, encoded by SLC7A6. PMID 14770309, 14770310. MetaNetX MNXR105783.
- isoleucine [extracellular] + Na+ [extracellular] + ornithine [cytosol] -> isoleucine [cytosol] + Na+ [cytosol] + ornithine [extracellular]. MAR05904, encoded by SLC7A6. PMID 14770309, 14770310. MetaNetX MNXR105900.
- isoleucine [cytosol] + Na+ [extracellular] + threonine [extracellular] -> isoleucine [extracellular] + Na+ [cytosol] + threonine [cytosol]. MAR05796, encoded by SLC7A6. PMID 14770309, 14770310. MetaNetX MNXR105793.
- chloride [extracellular] + isoleucine [extracellular] + 2 Na+ [extracellular] -> chloride [cytosol] + isoleucine [cytosol] + 2 Na+ [cytosol]. MAR09594, encoded by SLC6A9 or SLC6A14. Closed in the default model.
- isoleucine [cytosol] + lysine [extracellular] -> isoleucine [extracellular] + lysine [cytosol]. MAR05922, encoded by SLC7A9 and SLC7A6 and SLC3A1. PMID 14770309, 14770310. MetaNetX MNXR105918.
- chloride [extracellular] + isoleucine [extracellular] + Na+ [extracellular] -> chloride [cytosol] + isoleucine [cytosol] + Na+ [cytosol]. Iso-Leucine Transport by B0At3, encoded by CLTRN and SLC6A18. Closed in the default model.
- isoleucine [cytosol] + ornithine [extracellular] -> isoleucine [extracellular] + ornithine [cytosol]. MAR05954, encoded by SLC7A9 and SLC7A6 and SLC3A1. PMID 14770309, 14770310. MetaNetX MNXR105948.
- Na+ [extracellular] + ornithine [cytosol] + serine [extracellular] -> Na+ [cytosol] + ornithine [extracellular] + serine [cytosol]. MAR05844, encoded by SLC7A6. PMID 14770309, 14770310. MetaNetX MNXR105840.
- ornithine [extracellular] -> ornithine [cytosol]. MAR05094, encoded by SLC7A2 or SLC38A4 or SLC7A1 or SLC7A3. PMID 14770310, 11004451, 15465786, 16082501, 17466261, 7718542, 10049700, 10072483, 10391915, 10574970, 11311135, 11389679, 11557028, 11564694, 11742812, 11827462, 12117417, 12824232, 14574404, 7690540, 9751058, 9759917, 12883891, 16288981, 1904693, 4424190, 6432599, 9868191. Closed in the default model.
- methionine [extracellular] + Na+ [extracellular] + ornithine [cytosol] -> methionine [cytosol] + Na+ [cytosol] + ornithine [extracellular]. MAR05849, encoded by SLC7A6. PMID 14770309, 14770310. MetaNetX MNXR105845.
- methionine [cytosol] + serine [extracellular] <-> methionine [extracellular] + serine [cytosol]. MAR05500, encoded by SLC7A5. PMID 14770309, 14770310. MetaNetX MNXR105539.
- methionine [cytosol] + tryptophan [extracellular] <-> methionine [extracellular] + tryptophan [cytosol]. MAR05512, encoded by SLC7A5. PMID 14770309, 14770310. MetaNetX MNXR105551.
- methionine [cytosol] + phenylalanine [extracellular] <-> methionine [extracellular] + phenylalanine [cytosol]. MAR05513, encoded by SLC7A5. PMID 14770309, 14770310. MetaNetX MNXR105552.
- methionine [cytosol] + tyrosine [extracellular] <-> methionine [extracellular] + tyrosine [cytosol]. MAR05514, encoded by SLC7A5. PMID 14770309, 14770310. MetaNetX MNXR105553.
- methionine [cytosol] + proline [extracellular] <-> methionine [extracellular] + proline [cytosol]. MAR05517, encoded by SLC7A5. PMID 14770309, 14770310. MetaNetX MNXR105555.
- methionine [cytosol] + valine [extracellular] <-> methionine [extracellular] + valine [cytosol]. MAR05519, encoded by SLC7A5. PMID 14770309, 14770310. MetaNetX MNXR105557.
- methionine [cytosol] + threonine [extracellular] <-> methionine [extracellular] + threonine [cytosol]. MAR05520, encoded by SLC7A5. PMID 14770309, 14770310. MetaNetX MNXR105558.
- methionine [extracellular] + Na+ [extracellular] + serine [cytosol] -> methionine [cytosol] + Na+ [cytosol] + serine [extracellular]. MAR05650, encoded by SLC7A6 or SLC7A5. PMID 14770309, 14770310. MetaNetX MNXR105662.
- methionine [cytosol] + Na+ [extracellular] + serine [extracellular] -> methionine [extracellular] + Na+ [cytosol] + serine [cytosol]. MAR05635, encoded by SLC7A6 or SLC7A5. PMID 14770309, 14770310. MetaNetX MNXR105650.
- methionine [extracellular] + Na+ [extracellular] + tryptophan [cytosol] -> methionine [cytosol] + Na+ [cytosol] + tryptophan [extracellular]. MAR05651, encoded by SLC7A6 or SLC7A5. PMID 14770309, 14770310. MetaNetX MNXR105663.
- methionine [cytosol] + Na+ [extracellular] + tryptophan [extracellular] -> methionine [extracellular] + Na+ [cytosol] + tryptophan [cytosol]. MAR05666, encoded by SLC7A6 or SLC7A5. PMID 14770309, 14770310. MetaNetX MNXR105678.
- methionine [extracellular] + Na+ [extracellular] + phenylalanine [cytosol] -> methionine [cytosol] + Na+ [cytosol] + phenylalanine [extracellular]. MAR05652, encoded by SLC7A6 or SLC7A5. PMID 14770309, 14770310. MetaNetX MNXR105664.
- methionine [cytosol] + Na+ [extracellular] + phenylalanine [extracellular] -> methionine [extracellular] + Na+ [cytosol] + phenylalanine [cytosol]. MAR05681, encoded by SLC7A6. PMID 14770309, 14770310. MetaNetX MNXR105693.
- methionine [extracellular] + Na+ [extracellular] + tyrosine [cytosol] -> methionine [cytosol] + Na+ [cytosol] + tyrosine [extracellular]. MAR05653, encoded by SLC7A6 or SLC7A5. PMID 14770309, 14770310. MetaNetX MNXR105665.
- methionine [cytosol] + Na+ [extracellular] + tyrosine [extracellular] -> methionine [extracellular] + Na+ [cytosol] + tyrosine [cytosol]. MAR05696, encoded by SLC7A6. PMID 14770309, 14770310. MetaNetX MNXR105708.
- leucine [cytosol] + methionine [extracellular] + Na+ [extracellular] -> leucine [extracellular] + methionine [cytosol] + Na+ [cytosol]. MAR05655, encoded by SLC7A6 or SLC7A5. PMID 14770309, 14770310. MetaNetX MNXR105667.
- leucine [extracellular] + Na+ [extracellular] + serine [cytosol] -> leucine [cytosol] + Na+ [cytosol] + serine [extracellular]. MAR05725, encoded by SLC7A6. PMID 14770309, 14770310. MetaNetX MNXR105732.
- leucine [cytosol] + phenylalanine [extracellular] -> leucine [extracellular] + phenylalanine [cytosol]. MAR05535, encoded by SLC7A5 or ABCA1. PMID 14770309, 14770310. MetaNetX MNXR101052. Closed in the default model.
- leucine [extracellular] + methionine [cytosol] + Na+ [extracellular] -> leucine [cytosol] + methionine [extracellular] + Na+ [cytosol]. MAR05726, encoded by SLC7A6. PMID 14770309, 14770310. MetaNetX MNXR105733.
- leucine [cytosol] + Na+ [extracellular] + serine [extracellular] -> leucine [extracellular] + Na+ [cytosol] + serine [cytosol]. MAR05640, encoded by SLC7A6 or SLC7A5. PMID 14770309, 14770310. MetaNetX MNXR105654.
- leucine [extracellular] + Na+ [extracellular] + tryptophan [cytosol] -> leucine [cytosol] + Na+ [cytosol] + tryptophan [extracellular]. MAR05727, encoded by SLC7A6. PMID 14770309, 14770310. MetaNetX MNXR105734.
- leucine [cytosol] + Na+ [extracellular] + tryptophan [extracellular] -> leucine [extracellular] + Na+ [cytosol] + tryptophan [cytosol]. MAR05670, encoded by SLC7A6 or SLC7A5. PMID 14770309, 14770310. MetaNetX MNXR105682.
- leucine [extracellular] + Na+ [extracellular] + phenylalanine [cytosol] -> leucine [cytosol] + Na+ [cytosol] + phenylalanine [extracellular]. MAR05728, encoded by SLC7A6. PMID 14770309, 14770310. MetaNetX MNXR105735.
- leucine [cytosol] + Na+ [extracellular] + phenylalanine [extracellular] -> leucine [extracellular] + Na+ [cytosol] + phenylalanine [cytosol]. MAR05685, encoded by SLC7A6. PMID 14770309, 14770310. MetaNetX MNXR105697.
- leucine [extracellular] + Na+ [extracellular] + tyrosine [cytosol] -> leucine [cytosol] + Na+ [cytosol] + tyrosine [extracellular]. MAR05729, encoded by SLC7A6. PMID 14770309, 14770310. MetaNetX MNXR105736.
- leucine [cytosol] + Na+ [extracellular] + tyrosine [extracellular] -> leucine [extracellular] + Na+ [cytosol] + tyrosine [cytosol]. MAR05700, encoded by SLC7A6. PMID 14770309, 14770310. MetaNetX MNXR105712.
- leucine [extracellular] + Na+ [extracellular] + proline [cytosol] -> leucine [cytosol] + Na+ [cytosol] + proline [extracellular]. MAR05731, encoded by SLC7A6. PMID 14770309, 14770310. MetaNetX MNXR105738.
- leucine [cytosol] + Na+ [extracellular] + proline [extracellular] -> leucine [extracellular] + Na+ [cytosol] + proline [cytosol]. MAR05746, encoded by SLC7A6. PMID 14770309, 14770310. MetaNetX MNXR105753.
- leucine [extracellular] + Na+ [extracellular] + valine [cytosol] -> leucine [cytosol] + Na+ [cytosol] + valine [extracellular]. MAR05733, encoded by SLC7A6. PMID 14770309, 14770310. MetaNetX MNXR105740.
- leucine [cytosol] + Na+ [extracellular] + valine [extracellular] -> leucine [extracellular] + Na+ [cytosol] + valine [cytosol]. MAR05776, encoded by SLC7A6. PMID 14770309, 14770310. MetaNetX MNXR105778.
- leucine [extracellular] + Na+ [extracellular] + threonine [cytosol] -> leucine [cytosol] + Na+ [cytosol] + threonine [extracellular]. MAR05734, encoded by SLC7A6. PMID 14770309, 14770310. MetaNetX MNXR105741.
- leucine [cytosol] + Na+ [extracellular] + threonine [extracellular] -> leucine [extracellular] + Na+ [cytosol] + threonine [cytosol]. MAR05791, encoded by SLC7A6. PMID 14770309, 14770310. MetaNetX MNXR105789.
- leucine [extracellular] + Na+ [extracellular] + ornithine [cytosol] -> leucine [cytosol] + Na+ [cytosol] + ornithine [extracellular]. MAR05874, encoded by SLC7A6. PMID 14770309, 14770310. MetaNetX MNXR105870.
- leucine [cytosol] + ornithine [extracellular] -> leucine [extracellular] + ornithine [cytosol]. MAR05948, encoded by SLC7A9 and SLC7A6 and SLC3A1. PMID 14770309, 14770310.
- chloride [extracellular] + leucine [extracellular] + 2 Na+ [extracellular] -> chloride [cytosol] + leucine [cytosol] + 2 Na+ [cytosol]. MAR09595, encoded by SLC6A9 or SLC6A14. Closed in the default model.
- leucine [cytosol] + H+ [inner mitochondria] -> H+ [mitochondria] + leucine [mitochondria]. MAR05109, no gene assigned. MetaNetX MNXR101057. Closed in the default model.